# Triacylglycerol Metabolism TG(14:0/20:0/20:0) (SMP0006981, PW007839)

Organism: Saccharomyces cerevisiae
Category: Metabolite Pathway / Metabolic

## Description
A triglyceride (TG, triacylglycerol, TAG, or triacylglyceride) is an ester derived from glycerol and three fatty acids. The biosynthesis of triacylglycerol is localized to the endoplasmic reticulum membrane and starts with glycerol 3-phosphate reacting with acyl-CoA through a glycerol-3-phosphate O-acyltransferase resulting in the release of lysophosphatidic acid (LPA). This, in turn, reacts with an acyl-CoA through a lipase complex resulting in the release of CoA and phosphatidic acid. Phosphatidic acid reacts with water through a phosphatidic acid phosphohydrolase 1 resulting in the release of a phosphate and a diacylglycerol. This reaction can be reversed through a CTP-dependent diacylglycerol kinase. The diacylglycerol reacts in the endoplasmic reticulum with an acyl-CoA through a diacylglycerol O-acyltransferase resulting in the release of coenzyme A and a triacylglycerol. Triacylglycerol metabolism begins with a reaction with water through lipase resulting in the release of a fatty acid, hydrogen ion, and a diacylglycerol. Diacylglycerol then reacts with a lipase 3 resulting in the release of a fatty acid and a monoacylglycerol. Monoacylglycerol reacts with monoglyceride lipase resulting in the release of a fatty acid in glycerol.

## Proteins
Lipase 3 (TGL3, P40308); Lipase 2 (TGL2, P54857); Lipase 5 (TGL5, Q12043); Lipase 4 (TGL4, P36165); Diacylglycerol O-acyltransferase 1 (DGA1, Q08650); Sterol esterase TGL1 (TGL1, P34163); Monoglyceride lipase (YJU3, P28321); Glycerol-3-phosphate O-acyltransferase 2 (GPT2, P36148); Glycerol-3-phosphate O-acyltransferase 1 (SCT1, P32784); acyl-CoA:lyso-phospholipid acyltransferase (ALE1, Q08548); Probable 1-acyl-sn-glycerol-3-phosphate acyltransferase (SLC1, P33333); Lysophosphatidic acid:oleoyl-CoA acyltransferase 1 (LOA1, Q06508); glycerol-3-phosphate O-acyltransferase / dihydroxyacetone phosphate acyltransferase (GPT2, P36148); CTP-dependent diacylglycerol kinase 1 (DGK1, Q12382); Phosphatidic acid phosphohydrolase 1 (PAH1, P32567)

## Metabolites
CDP; Coenzyme A; Cytidine triphosphate; DG(14:0/20:0/0:0); Fatty Acid; Glycerol; Glycerol 3-phosphate; Hydrogen Ion; LPA(14:0/0:0); MG(20:0/0:0/0:0); PA(16:0/16:0); Palmitic acid; Phosphate; TG(14:0/20:0/20:0); Water; long-chain fatty acyl-CoA

## Reactions
1. long-chain fatty acyl-CoA + Glycerol 3-phosphate => Coenzyme A + LPA(14:0/0:0); enzyme: Glycerol-3-phosphate O-acyltransferase (GPT2, SCT1); EC 2.3.1.15,2.3.1.42
2. long-chain fatty acyl-CoA + LPA(14:0/0:0) => Coenzyme A + PA(16:0/16:0); enzyme: oleoyl-CoA: lysophosphatidate acyltransferase (LOA1, ALE1, TGL4, SLC1, TGL5); EC 2.3.1.23,2.3.1.51
3. Water + PA(16:0/16:0) => DG(14:0/20:0/0:0) + Phosphate; enzyme: Phosphatidic acid phosphohydrolase 1 (PAH1); EC 3.1.3.4
4. Cytidine triphosphate + DG(14:0/20:0/0:0) => CDP + Hydrogen Ion + PA(16:0/16:0); enzyme: CTP-dependent diacylglycerol kinase 1 (DGK1); EC 2.7.1.174
5. Water + DG(14:0/20:0/0:0) => Palmitic acid + Hydrogen Ion + MG(20:0/0:0/0:0); enzyme: Lipase 3 (TGL3); EC 3.1.1.3
6. Water + MG(20:0/0:0/0:0) => Glycerol + Palmitic acid + Hydrogen Ion; enzyme: Monoglyceride lipase (YJU3); EC 3.1.1.23
7. MG(20:0/0:0/0:0) + DG(14:0/20:0/0:0) => TG(14:0/20:0/20:0)
8. Water + TG(14:0/20:0/20:0) => Hydrogen Ion + DG(14:0/20:0/0:0) + Fatty Acid; enzyme: triacylglycerol lipase complex (TGL3, TGL4, TGL5, TGL1, TGL2); EC 3.1.1.13
9. long-chain fatty acyl-CoA + DG(14:0/20:0/0:0) => Coenzyme A + TG(14:0/20:0/20:0); enzyme: Diacylglycerol O-acyltransferase 1 (DGA1); EC 2.3.1.20,2.3.1.22
10. long-chain fatty acyl-CoA + Glycerol 3-phosphate => Coenzyme A + LPA(14:0/0:0); enzyme: glycerol-3-phosphate O-acyltransferase / dihydroxyacetone phosphate acyltransferase (GPT2); EC 2.3.1.15,2.3.1.42

## References
PMID 10515935, PMID 16916618, PMID 16267052, PMID 22345606, PMID 11544256, PMID 8196765, PMID 24374639, PMID 7608137, PMID 1332308, PMID 9169874, PMID 8972579, PMID 8203164, PMID 8408076, PMID 9169867